Vitamin B6 metabolism in Prevotella fusca JCM 17724
Subsystem of KBase model GCF_001262015.1, a genome-scale metabolic model of Prevotella fusca JCM 17724. It holds 9 reactions and 7 genes.
The model file names no subsystems; reactions are grouped by the subsystem or pathway that their identifiers have in BiGG, VMH, KEGG or MetaCyc, so a group may be only a fragment of its pathway.

1. D-erythrose 4-phosphate:NAD+ oxidoreductase (rxn01331_c0), EC 1.2.1.72
   H2O + NAD + D-Erythrose4-phosphate -> NADH + 2 H+ + 4-Phosphoerythronate  (cytosol)
   Genes: ADJ77_RS02125
   KEGG R01825

2. NAD-dependent threonine 4-phosphate dehydrogenase (rxn03951_c0), EC 1.1.1.262
   NAD + 4-(Phosphonooxy)-threonine <-> NADH + H+ + 2-Amino-3-oxo-4-phosphonooxybutyrate  (cytosol)
   Genes: ADJ77_RS02070
   KEGG R05681

3. ATP:pyridoxal 5'-phosphotransferase (rxn00124_c0), EC 2.7.1.35
   ATP + Pyridoxal <-> ADP + Pyridoxal phosphate + H+  (cytosol)
   Genes: ADJ77_RS07195
   KEGG R00174

4. ATP:pyridoxine 5'-phosphotransferase (rxn01396_c0), EC 2.7.1.-, 2.7.1.35
   ATP + Pyridoxol <-> ADP + H+ + Pyridoxine phosphate  (cytosol)
   Genes: ADJ77_RS07195
   KEGG R01909

5. Pyridoxine 5-phosphate:oxygen oxidoreductase (deaminating) (rxn00209_c0), EC 1.4.3.5
   O2 + Pyridoxine phosphate -> Pyridoxal phosphate + H2O2  (cytosol)
   Genes: ADJ77_RS11470
   KEGG R00278

6. ATP:pyridoxal 5'-phosphotransferase (rxn01807_c0), EC 2.7.1.35
   ATP + PM <-> ADP + H+ + Pyridoxamine phosphate  (cytosol)
   Genes: ADJ77_RS07195
   KEGG R02493

7. Pyridoxamine-5'-phosphate:oxygen oxidoreductase (deaminating) (rxn00208_c0), EC 1.4.3.5
   H2O + O2 + Pyridoxamine phosphate -> NH3 + Pyridoxal phosphate + H2O2  (cytosol)
   Genes: ADJ77_RS11470
   KEGG R00277

8. Pyridoxal 5-phosphate synthase (rxn05144_c0)
   L-Glutamine + Glyceraldehyde3-phosphate + D-Ribulose5-phosphate -> 3 H2O + Phosphate + Pyridoxal phosphate + L-Glutamate + H+  (cytosol)
   Genes: ADJ77_RS06945 or ADJ77_RS06940

9. O-Phospho-4-hydroxy-L-threonine:2-oxoglutarate aminotransferase (rxn03445_c0), EC 2.6.1.52
   2-Oxoglutarate + 4-(Phosphonooxy)-threonine <-> L-Glutamate + 2-Oxo-3-hydroxy-4-phosphobutanoate  (cytosol)
   Genes: ADJ77_RS10145
   KEGG R05085

Genes: ADJ77_RS02125, ADJ77_RS11470, ADJ77_RS02070, ADJ77_RS07195, ADJ77_RS06945, ADJ77_RS06940, ADJ77_RS10145